Nitrogen cycle - Nocardia gipuzkoensis
KEGG pathway ngp01310
Organism: Nocardia gipuzkoensis (Prokaryotes > Bacteria > Actinomycetota > Nocardia)
Projected from a reference pathway through KEGG orthologs, so not all of it need apply to this organism.
Only part of this genome's gene assignments is listed here.
Class: Pathway map

This map is essentially the same as map00910 Nitrogen metabolism, but an emphasis here is how chemical compounds are transformed as a biogeochemical cycle and how different microorganisms are involved in specific transformation processes represented by KEGG module M numbers. They include: nitrogen fixation of converting atmospheric nitrogen to ammonia by diazotrophs, such as Rhizobium and Klebsiella, nitrification or oxidation of ammonia to nitrite and nitrate by denitrifying bacteria, such as Nitrosospira, denitrification or reduction of nitrate ultimately to molecular nitrogen by denitrifying bacteria, such as Pseudomonas, dissimilatory nitrate reduction from nitrate to ammonia by many bacteria including Enterobacteria, and annamox or anaerobic ammonium oxidation for conversion of nitrite and ammonium ion directly to molecular nitrogen by certain Planctomycetota. In the nitrogen cycle, eukaryotes are involved only in the energy-consuming assimilatory nitrate reduction. More details of organism groups responsible for each transformation step can be viewed from Taxonomy mapping.

Dissimilatory nitrate reduction, nitrate => ammonia (module M00530, complete in this genome):
1) Nitrate => Nitrite. Nitrite + Acceptor + H2O <=> Nitrate + Reduced acceptor (R00798, EC 1.7.99.-). Catalysed by nitrate reductase / nitrite oxidoreductase, alpha subunit: LTT66_20385; nitrate reductase / nitrite oxidoreductase, beta subunit: narH (LTT66_20380); nitrate reductase gamma subunit: narI (LTT66_20370). Alternatively: Nitrate + Hydroquinone <=> Nitrite + Quinone + H2O (R09497, EC 1.7.5.1). Catalysed by nitrate reductase / nitrite oxidoreductase, alpha subunit: LTT66_20385; nitrate reductase / nitrite oxidoreductase, beta subunit: narH; nitrate reductase gamma subunit: narI.
2) Nitrite => Ammonia. Ammonia + 3 NAD+ + 2 H2O <=> Nitrite + 3 NADH + 3 H+ (R00787, EC 1.7.1.15). Catalysed by nitrite reductase (NADH) large subunit: nirB (LTT66_20245); nitrite reductase (NADH) small subunit: nirD (LTT66_20250).

Modules complete in this genome:
* Dissimilatory nitrate reduction, nitrate => ammonia (M00530)
